Folate biosynthesis in Klebsiella oxytoca
Subsystem of 571.376 (emmamglass/ProbioticsAndWomensHealth), a genome-scale metabolic model of Klebsiella oxytoca. It holds 17 reactions and 21 genes.
The model file names no subsystems; reactions are grouped by the subsystem or pathway that their identifiers have in BiGG, VMH, KEGG or MetaCyc, so a group may be only a fragment of its pathway.
Gene identifiers with a prefix, such as roa:Pd630_LPD03332, appear to be sequence matches in KEGG and can belong to other species.

1. Aminodeoxychorismate Synthase (rxn20499_c), EC 2.6.1.85
   L-Glutamine + Chorismate ⇌ L-Glutamate + ADC  (cytosol)
   Genes: roa:Pd630_LPD03332 or kok:KONIH1_17905 or hco:LOKO_02855 or kox:KOX_04530

2. 7,8-dihydrofolate synthetase (rxn19488_c), EC 6.3.2.12, 6.3.2.17
   ATP + L-Glutamate + Dihydropteroate → ADP + Phosphate + H+ + Dihydrofolate  (cytosol)
   Genes: koc:AB185_15550

3. Aminodeoxychorismate Lyase (rxn19071_c), EC 4.1.3.38
   ADC → Pyruvate + H+ + ABEE  (cytosol)
   Genes: klw:DA718_17205

4. (2-amino-4-hydroxy-7,8-dihydropteridin-6-yl)methyl-diphosphate:4-aminobenzoate 2-amino-4-hydroxydihydropteridine-6-methenyltransferase (rxn30380_c), EC 2.5.1.15
   ABEE + 2-Amino-4-hydroxy-6-hydroxymethyl-7-8-dihydropteridinediphosphate → Dihydropteroate + PPi  (cytosol)
   Genes: kox:KOX_03690

5. 2-Amino-4-hydroxy-6-hydroxymethyl-7,8-dihydropteridine:4- (rxn30369_c), EC 2.5.1.15
   6-hydroxymethyl dihydropterin + ABEE ⇌ H2O + Dihydropteroate  (cytosol)
   Genes: kox:KOX_03690

6. Gtp 8,9-Hydrolase (rxn00302_c), EC 3.5.4.16
   H2O + GTP → Formamidopyrimidine nucleoside triphosphate + H+  (cytosol)
   Genes: euu:ADJ67_04210 or kox:KOX_25750

7. Formamidopyrimidine Nucleoside Triphosphate Amidohydrolase (rxn03419_c), EC 3.5.4.16
   H2O + Formamidopyrimidine nucleoside triphosphate ⇌ 2,5-Diaminopyrimidine nucleoside triphosphate + Formate + H+  (cytosol)
   Genes: euu:ADJ67_04210 or kox:KOX_25750

8. 2,5-Diaminopyrimidine Nucleoside Triphosphate Mutase (rxn03421_c), EC 3.5.4.16
   2,5-Diaminopyrimidine nucleoside triphosphate ⇌ 2,5-Diamino-6-(5'-triphosphoryl-3',4'-trihydroxy-2'-oxopentyl)- amino-4-oxopyrimidine  (cytosol)
   Genes: euu:ADJ67_04210 or kox:KOX_25750

9. 2-Amino-4-Hydroxy-6-(Erythro-1,2,3-Trihydroxypropyl) Dihydropteridine Triphosphate Hydrolase (rxn03174_c), EC 3.5.4.16
   2,5-Diamino-6-(5'-triphosphoryl-3',4'-trihydroxy-2'-oxopentyl)- amino-4-oxopyrimidine → H2O + 7,8-Dihydroneopterin 3'-triphosphate  (cytosol)
   Genes: euu:ADJ67_04210 or kox:KOX_25750

10. 2-Amino-4-Hydroxy-6-(Erythro-1,2,3-Trihydroxypropyl) Dihydropteridine Triphosphate Lyase (rxn02986_c), EC 4.2.3.12
   7,8-Dihydroneopterin 3'-triphosphate ⇌ 6-Pyruvoyltetrahydropterin + Triphosphate  (cytosol)
   Genes: ree:electrica_00939

11. 7,8-Dihydroneopterin 3'-Triphosphate Acetaldehyde-Lyase (6-Carboxy-5,6,7,8-Tetrahydropterin And Triphosphate-Forming) (rxn16806_c), EC 4.1.2.50
   H2O + 7,8-Dihydroneopterin 3'-triphosphate ⇌ 2-amino-4-oxo-3,4,5,6,7,8-hexahydropteridine-6-carboxylate + H+ + Acetaldehyde + Triphosphate  (cytosol)
   Genes: ree:electrica_00939

12. Dihydroneopterin triphosphate pyrophosphatase (rxn03173_c), EC 3.6.1.-, 3.6.1.67
   H2O + 7,8-Dihydroneopterin 3'-triphosphate → Dihydroneopterin phosphate + PPi + H+  (cytosol)
   Genes: kox:KOX_23940 or rev:HUE57_15185

13. 2-Amino-4-Hydroxy-6-(Erythro-1,2,3-Trihydroxypropyl) Dihydropteridine Triphosphate Phosphohydrolase (Alkaline Optimum) (rxn03167_c), EC 3.1.3.1
   3 H2O + 7,8-Dihydroneopterin 3'-triphosphate → Dihydroneopterin + 3 Phosphate + 2 H+  (cytosol)
   Genes: kox:KOX_12385 or llm:llmg_1854 or bba:Bd3653

14. Dihydroneopterin Aldolase (rxn30368_c), EC 4.1.2.25
   Dihydroneopterin ⇌ Glycolaldehyde + 6-hydroxymethyl dihydropterin  (cytosol)
   Genes: kox:KOX_03070 or pbf:CFX0092_A3388

15. 2-amino-4-hydroxy-6-hydroxymethyldihydropteridine diphosphokinase (rxn30396_c), EC 2.7.6.3
   ATP + 6-hydroxymethyl dihydropterin ⇌ AMP + 2 H+ + 2-Amino-4-hydroxy-6-hydroxymethyl-7-8-dihydropteridinediphosphate  (cytosol)
   Genes: koc:AB185_31220

16. 7-carboxy-7-carbaguanine:ammonia ligase (ADP-forming) (rxn16824_c), EC 6.3.4.20
   2-amino-4-oxo-4,7-dihydro-3H-pyrrolo[2,3-d]pyrimidine-5-carboxylate + ATP + NH3 → 7-Cyano-7-deazaguanine + H2O + ADP + Phosphate + H+  (cytosol)
   Genes: kox:KOX_12780

17. Molybdenum Cofactor Biosynthesis Protein 1 (rxn24829_c), EC 4.1.99.18
   H2O + GTP → 8-amino-2,12,12-trihydroxy-4,4a,5a,6,9,10,11,11a,12,12a-decahydro-[1,3,2]dioxaphosphinino[4',5':5,6]pyrano[3,2-g]pteridine 2-oxide + PPi + H+  (cytosol)
   Genes: mtuh:I917_06110 or koe:A225_1821

Genes: roa:Pd630_LPD03332, kok:KONIH1_17905, hco:LOKO_02855, kox:KOX_04530, kox:KOX_03690, ree:electrica_00939, euu:ADJ67_04210, kox:KOX_25750, kox:KOX_23940, rev:HUE57_15185, kox:KOX_12385, llm:llmg_1854, bba:Bd3653, koc:AB185_15550, kox:KOX_03070, pbf:CFX0092_A3388, koc:AB185_31220, kox:KOX_12780, mtuh:I917_06110, koe:A225_1821, klw:DA718_17205